Path2Models BMID000000140305: Vitamin B6 metabolism
Organism: Prochlorococcus marinus (strain MIT 9312)
3 reactions and 3 genes.
The model assigns no subsystems; reactions are grouped by the KEGG pathway of their KEGG reaction, so a group may be only a fragment of its pathway. Arrows are two-way because the pipeline did not curate directions.

1. NAD-dependent threonine 4-phosphate dehydrogenase (MNXR56517_i), EC 1.1.1.262
   2 H(+) + NADH(2-) + (2S)-2-amino-3-oxo-4-(phosphonatooxy)butanoate <=> 4-(phosphonooxy)-L-threonine + NAD(+)  (intracellular)
   Genes: PMT9312_0028

2. O-Phospho-4-hydroxy-L-threonine phospho-lyase (adding water) (MNXR239_i), EC 4.2.3.1
   H2O + 4-(phosphonooxy)-L-threonine <=> 4-hydroxy-L-threonine + phosphate  (intracellular)
   Genes: PMT9312_1808

3. pyridoxine 5'-phosphate synthase (MNXR8716_i), EC 2.6.99.2
   H(+) + 2 H2O + pyridoxine 5'-phosphate(2-) + phosphate <=> 3-ammonio-2-oxopropyl phosphate(1-) + 1-deoxy-D-xylulose 5-phosphate(2-)  (intracellular)
   Genes: PMT9312_1118